TRUNC_100 (petemeng/metagenomics-best-practices): S-(6-hydroxy-4-methylhexan-4-yl)-L-cysteinylglycine degradation
Organism: an organism or community that the file does not name
7 reactions and 3 genes.

1. L-Cysteine hydrogen-sulfide-lyase (deaminating; pyruvate-forming) (rxn00566_c0), EC 4.4.1.1, 4.4.1.28
   H2O + L-Cysteine -> Pyruvate + H+ + NH3 + H2S  (cytosol)
   Genes: TRUNC_100__k141_12914_21 or TRUNC_100__k141_21507_10 or TRUNC_100__k141_3299_56
   KEGG R00782; MetaNetX MNXR96994

2. L-Cystine L-Cysteine-lyase (deaminating) (rxn01735_c0), EC 4.4.1.1, 4.4.1.28
   H2O + L-Cystine <-> Pyruvate + NH3 + Thiocysteine  (cytosol)
   Genes: TRUNC_100__k141_12914_21 or TRUNC_100__k141_21507_10 or TRUNC_100__k141_3299_56
   KEGG R02408; MetaNetX MNXR96943

3. Cystathionine L-homocysteine-lyase (deaminating) (rxn00950_c0), EC 4.4.1.13
   H2O + Cystathionine -> Pyruvate + NH3 + Homocysteine  (cytosol)
   Genes: TRUNC_100__k141_12914_21 or TRUNC_100__k141_21507_10 or TRUNC_100__k141_3299_56

4. Selenocystathionine L-homocysteine-lyase (deaminating) (rxn03379_c0), EC 4.4.1.13
   H2O + Selenocystathionine -> Pyruvate + NH3 + Selenohomocysteine  (cytosol)
   Genes: TRUNC_100__k141_12914_21 or TRUNC_100__k141_21507_10 or TRUNC_100__k141_3299_56
   KEGG R04941; MetaNetX MNXR104316

5. S-Alkyl-L-cysteine alkylthiol-lyase (deaminating) (rxn06282_c0), EC 4.4.1.13
   H+ + H2O + S-Alkyl-L-cysteine -> Pyruvate + NH3 + Alkyl thiol  (cytosol)
   Genes: TRUNC_100__k141_12914_21 or TRUNC_100__k141_21507_10 or TRUNC_100__k141_3299_56
   KEGG R02953; MetaNetX MNXR107849

6. RS-CH2-CH(NH3+)COO- thiol-lyase (deaminating) (rxn06404_c0), EC 4.4.1.13
   H+ + H2O + S-Aryl-L-cysteine -> Pyruvate + NH3 + RSH  (cytosol)
   Genes: TRUNC_100__k141_12914_21 or TRUNC_100__k141_21507_10 or TRUNC_100__k141_3299_56
   KEGG R03528; MetaNetX MNXR108231

7. L-cystathionine L-homocysteine-lyase (deaminating; pyruvate-forming) (rxn15166_c0), EC 4.4.1.13
   H2O + (2R)-2-azaniumyl-4-{[(2R)-2-azaniumyl-2-carboxylatoethyl]sulfanyl}butanoate -> Pyruvate + NH3 + Homocysteine  (cytosol)
   Genes: TRUNC_100__k141_12914_21 or TRUNC_100__k141_21507_10 or TRUNC_100__k141_3299_56

Genes: TRUNC_100__k141_12914_21, TRUNC_100__k141_21507_10, TRUNC_100__k141_3299_56